AGORA 1.03 Laribacter hongkongensis HLHK9: ROS detoxification
Organism: Laribacter hongkongensis HLHK9
3 reactions and 6 genes.

1. Superoxide Dismutase (SPODM), EC 1.15.1.1
   2 H+ + 2 superoxide -> Hydrogen peroxide + O2  (cytosol)
   Genes: 557598.5.peg.1615

2. hydrogen peroxide reductase (thioredoxin) (THIORDXi), EC 1.11.1.15, 1.11.1.16
   Hydrogen peroxide + Reduced thioredoxin -> 2 H2O + Oxidized thioredoxin  (cytosol)
   Genes: 557598.5.peg.1589 or 557598.5.peg.575

3. Hydrogen-Peroxide:Hydrogen-Peroxide Oxidoreductase Ec:1.11.1.6 (r0010)
   2 Hydrogen peroxide -> 2 H2O + O2  (cytosol)
   Genes: 557598.5.peg.1203 or 557598.5.peg.2286 or 557598.5.peg.1231